272947.5 (emmamglass/PATHGENN): Transport
Organism: Rickettsia prowazekii str. Madrid E
40 reactions.
The model file names no subsystems; reactions are grouped by the subsystem or pathway that their identifiers have in BiGG, VMH, KEGG or MetaCyc, so a group may be only a fragment of its pathway.

1. Sulfite Reductase (methylmenaquinone) (rxn13746_c)
   Sulfite [extracellular] + 3 methymenaquinol 7 [extracellular] <-> H2S [cytosol] + 3 methylmenaquinone 7 [cytosol] + 3 H2O [cytosol]

2. Co(III) Reductase: S. oneidensis (rxn13679_c)
   2 Co3+ [extracellular] + methymenaquinol 7 [extracellular] <-> 2 H+ [cytosol] + 2 Co2+ [cytosol] + methylmenaquinone 7 [cytosol]

3. cobalt (Co+2) transport out via proton antiport (periplasm) (rxn08240_c)
   H+ [extracellular] + Co2+ [extracellular] <-> H+ [cytosol] + Co2+ [cytosol]

4. glycerophoglycerol transport via diffusion (extracellular to periplasm) (rxn08562_c)
   Glycerophosphoglycerol [extracellular] <-> Glycerophosphoglycerol [cytosol]

5. manganese transport in via proton symport (rxn05618_c), EC 2.A.55.-.-
   Mn2+ [extracellular] + H+ [extracellular] <-> Mn2+ [cytosol] + H+ [cytosol]

6. 3-Methyl-2-oxopentanoate transport, diffusion, mitochondrial (rxn09798_c)
   3MOP [extracellular] <-> 3MOP [cytosol]

7. Light_rxn_2 (rxn31585_c)
   3 Phosphate [extracellular] + 3 ADP [cytosol] + 14 H+ [extracellular] <-> 3 H2O [cytosol] + 3 ATP [cytosol] + 11 H+ [cytosol]

8. magnesium (Mg+2) transport in/out via proton antiport (periplasm) (rxn08921_c)
   Mg [extracellular] + 2 H+ [extracellular] <-> Mg [cytosol] + 2 H+ [cytosol]

9. electrogenic potassium:proton antiport (rxn41398_c)
   K+ [extracellular] + 2 H+ [extracellular] <-> K+ [cytosol] + 2 H+ [cytosol]

10. calcium / sodium antiporter (1:1) (rxn08188_c)
   Na+ [extracellular] + Ca2+ [extracellular] <-> Ca2+ [cytosol] + Na+ [cytosol]

11. fatty acid peroxisomal transport (rxn09841_c)
   hexacosanoate [extracellular] <-> hexacosanoate [cytosol]

12. Hypoxanthine transport (rxn10143_c)
   HYXN [extracellular] <-> HYXN [cytosol]

13. Dipeptide transport (met-ala) (rxn30281_c)
   L-met-L-ala [extracellular] <-> L-met-L-ala [cytosol]

14. Intracellular_FADH2_transport (rxn32642_c)
   FADH2 [extracellular] <-> FADH2 [cytosol]

15. Cotransport of L-histidine and H+ (rxn44825_c)
   2 H+ [extracellular] + 2 L-Histidine [extracellular] <-> 2 H+ [cytosol] + 2 L-Histidine [cytosol]

16. Mitochondrial thiamine pyrophosphate carrier 1 (rxn13096_c)
   TPP [extracellular] <-> TPP [cytosol]

17. ATP-dependent permease AUS1 (rxn33673_c)
   Episterol [extracellular] <-> Episterol [cytosol]

18. ADP:ATP exchange (rxn45866_c)
   Phosphate [extracellular] <-> ATP [cytosol] + ADP [cytosol] + Phosphate [cytosol]

19. Transport of dethiobiotin, mitochondrial (rxn13121_c)
   Dethiobiotin [extracellular] <-> Dethiobiotin [cytosol]

20. Trans-Rxnavi-26568.Ce (rxn05468_c)
   O2 [extracellular] <-> O2 [cytosol]

21. Trans-Rxnbwi-115637.Ce.Maizeexp.Ile_Ile (rxn05244_c)
   H+ [extracellular] + L-Isoleucine [extracellular] <-> H+ [cytosol] + L-Isoleucine [cytosol]

22. Trans-Rxnbwi-115637.Ce.Maizeexp.Val_Val (rxn05669_c)
   H+ [extracellular] + L-Valine [extracellular] <-> H+ [cytosol] + L-Valine [cytosol]

23. Cotransport of L-leucine and H+ (rxn46214_c)
   2 H+ [extracellular] + 2 L-Leucine [extracellular] <-> 2 H+ [cytosol] + 2 L-Leucine [cytosol]

24. sodium independent glutamine/arginine exchange (rxn27379_c)
   L-Arginine [extracellular] + L-Glutamine [extracellular] <-> L-Arginine [cytosol] + L-Glutamine [cytosol]

25. Trans-Rxnbwi-115637.Ce.Maizeexp.Tyr_Tyr (rxn05301_c), EC 2.A.3.1.-
   L-Tyrosine [extracellular] + H+ [extracellular] <-> H+ [cytosol] + L-Tyrosine [cytosol]

26. Cotransport of L-cysteine and H+ (rxn47074_c)
   2 H+ [extracellular] + 2 L-Cysteine [extracellular] <-> 2 H+ [cytosol] + 2 L-Cysteine [cytosol]

27. L-lysine transport in via proton symport (periplasm) (rxn08854_c)
   L-Lysine [extracellular] + H+ [extracellular] <-> L-Lysine [cytosol] + H+ [cytosol]

28. Chloride/Proton Antiport (rxn08233_c)
   2 Cl- [extracellular] + H+ [extracellular] <-> H+ [cytosol] + 2 Cl- [cytosol]

29. Cotransport of L-serine and H+ (rxn42988_c)
   2 L-Serine [extracellular] + 2 H+ [extracellular] <-> 2 L-Serine [cytosol] + 2 H+ [cytosol]

30. Cotransport of L-phenylalanine and H+ (rxn40745_c)
   2 L-Phenylalanine [extracellular] + 2 H+ [extracellular] <-> 2 L-Phenylalanine [cytosol] + 2 H+ [cytosol]

31. Trans-Rxnbwi-115637.Ce.Maizeexp.Thr_Thr (rxn05300_c)
   H+ [extracellular] + L-Threonine [extracellular] <-> H+ [cytosol] + L-Threonine [cytosol]

32. Cotransport of L-methionine and H+ (rxn47471_c)
   2 L-Methionine [extracellular] + 2 H+ [extracellular] <-> 2 L-Methionine [cytosol] + 2 H+ [cytosol]

33. - (rxn32502_c)
   L-Glutamate [extracellular] + L-Proline [extracellular] <-> L-Glutamate [cytosol] + L-Proline [cytosol]

34. aspartate-glutamate peroxisomal shuttle (rxn09865_c)
   L-Glutamate [extracellular] + L-Aspartate [extracellular] <-> L-Glutamate [cytosol] + L-Aspartate [cytosol]

35. Trans-Rxnbwi-115362.Ce.Maizeexp.Asn_Asn (rxn05220_c)
   L-Asparagine [extracellular] <-> L-Asparagine [cytosol]

36. Cotransport of L-glycine and H+ (rxn42058_c)
   2 Glycine [extracellular] + 2 H+ [extracellular] <-> 2 Glycine [cytosol] + 2 H+ [cytosol]

37. Trans-Rxnbwi-115637.Ce.Maizeexp.Trp_Trp (rxn05663_c), EC 2.A.3.1.-
   L-Tryptophan [extracellular] + H+ [extracellular] <-> L-Tryptophan [cytosol] + H+ [cytosol]

38. Ferric Iron Updtake (Oxidizing), Plasma Membrane (rxn34424_c)
   O2 [extracellular] + 4 H+ [extracellular] + 4 Fe2+ [extracellular] <-> 2 H2O [cytosol] + 4 fe3 [cytosol]

39. Cotransport of L-alanine and H+ (rxn47859_c)
   2 L-Alanine [extracellular] + 2 H+ [extracellular] <-> 2 L-Alanine [cytosol] + 2 H+ [cytosol]

40. D-Glucose Transport Via Pep:Pyr Pts (rxn05226_c)
   D-Glucose [extracellular] + Phosphoenolpyruvate [cytosol] -> Pyruvate [cytosol] + D-glucose-6-phosphate [cytosol]